Glycine, serine and threonine metabolism in Ligilactobacillus ruminis ATCC 27782
Subsystem of KBase model GCF_000224985.1, a genome-scale metabolic model of Ligilactobacillus ruminis ATCC 27782. It holds 13 reactions and 14 genes.
The model file names no subsystems; reactions are grouped by the subsystem or pathway that their identifiers have in BiGG, VMH, KEGG or MetaCyc, so a group may be only a fragment of its pathway.

- ATP + L-Aspartate <-> ADP + 4-Phospho-L-aspartate in the cytosol. ATP:L-aspartate 4-phosphotransferase (EC 2.7.2.4), encoded by dapG and LRC_RS09455. KEGG R00480.
- NADPH + H+ + 4-Phospho-L-aspartate -> NADP + Phosphate + L-Aspartate4-semialdehyde in the cytosol. L-Aspartate-4-semialdehyde:NADP+ oxidoreductase (phosphorylating) (EC 1.2.1.11), encoded by asd. KEGG R02291.
- NAD + L-Homoserine <-> NADH + H+ + L-Aspartate4-semialdehyde in the cytosol. L-Homoserine:NAD+ oxidoreductase (EC 1.1.1.3), encoded by LRC_RS00690. KEGG R01773.
- NADP + L-Homoserine <-> NADPH + H+ + L-Aspartate4-semialdehyde in the cytosol. L-Homoserine:NADP+ oxidoreductase (EC 1.1.1.3), encoded by LRC_RS00690. KEGG R01775.
- ATP + Glycerate <-> ADP + H+ + 3-Phosphoglycerate in the cytosol. ATP:(R)-glycerate 3-phosphotransferase (EC 2.7.1.31), encoded by LRC_RS02445. KEGG R01514.
- NAD + 3-Phosphoglycerate <-> NADH + H+ + 3-Phosphonooxypyruvate in the cytosol. 3-Phospho-D-glycerate:NAD+ 2-oxidoreductase (EC 1.1.1.95), encoded by LRC_RS08925 and LRC_RS09565. KEGG R01513.
- 2-Oxoglutarate + phosphoserine <-> L-Glutamate + 3-Phosphonooxypyruvate in the cytosol. 3-Phosphoserine:2-oxoglutarate aminotransferase (EC 2.6.1.52), encoded by serC. KEGG R04173.
- ATP + L-Homoserine <-> ADP + H+ + O-Phospho-L-homoserine in the cytosol. ATP:L-homoserine O-phosphotransferase (EC 2.7.1.39), encoded by thrB. KEGG R01771.
- H2O + O-Phospho-L-homoserine -> Phosphate + L-Threonine in the cytosol. O-phospho-L-homoserine phosphate-lyase (adding water;L-threonine-forming) (EC 4.2.3.1, 4.2.99.2), encoded by thrC. KEGG R01466.
- L-Threonine -> NH3 + 2-Oxobutyrate in the cytosol. L-threonine ammonia-lyase (2-oxobutanoate-forming) (EC 4.3.1.19), no gene assigned. KEGG R00996.
- H2O + phosphoserine -> Phosphate + L-Serine in the cytosol. O-phospho-L-serine phosphohydrolase (EC 3.1.3.3), no gene assigned. KEGG R00582.
- L-Serine -> NH3 + Pyruvate in the cytosol. L-serine ammonia-lyase (EC 4.2.1.13, 4.3.1.17, 4.3.1.19), encoded by LRC_RS03370 and sdaAA. KEGG R00220.
- L-Serine + Indoleglycerol phosphate -> H2O + L-Tryptophan + Glyceraldehyde3-phosphate in the cytosol. L-serine hydro-lyase [adding 1-C-(indol-3-yl)glycerol 3-phosphate; L-tryptophan and glyceraldehyde-3-phosphate-forming] (EC 4.2.1.20), encoded by trpA and trpB. KEGG R02722.

Genes: LRC_RS03370, sdaAA, dapG, LRC_RS09455, LRC_RS02445, LRC_RS00690, asd, thrB, thrC, LRC_RS08925, LRC_RS09565, trpA, trpB, serC